# Cardiolipin Biosynthesis CL(14:0/18:2(9Z,12Z)/18:0/22:5(4Z,7Z,10Z,13Z,16Z)) (PW202837)

Organism: Homo sapiens
Category: Metabolic

## Description
Cardiolipin (CL) is an important component of the inner mitochondrial membrane where it constitutes about 20% of the total lipid composition. It is essential for the optimal function of numerous enzymes that are involved in mitochondrial energy metabolism (Wikipedia). Cardiolipin biosynthesis occurs mainly in the mitochondria, but there also exists an alternative synthesis route for CDP-diacylglycerol that takes place in the endoplasmic reticulum. This second route may supplement this pathway. All membrane-localized enzymes are coloured dark green in the image. First, dihydroxyacetone phosphate (or glycerone phosphate) from glycolysis is used by the cytosolic enzyme glycerol-3-phosphate dehydrogenase [NAD(+)] to synthesize sn-glycerol 3-phosphate. Second, the mitochondrial outer membrane enzyme glycerol-3-phosphate acyltransferase esterifies an acyl-group to the sn-1 position of sn-glycerol 3-phosphate to form 1-acyl-sn-glycerol 3-phosphate (lysophosphatidic acid or LPA). Third, the enzyme 1-acyl-sn-glycerol-3-phosphate acyltransferase converts LPA into phosphatidic acid (PA or 1,2-diacyl-sn-glycerol 3-phosphate) by esterifying an acyl-group to the sn-2 position of the glycerol backbone. PA is then transferred to the inner mitochondrial membrane to continue cardiolipin synthesis. Fourth, magnesium-dependent phosphatidate cytidylyltransferase catalyzes the conversion of PA into CDP-diacylglycerol. Fifth, CDP-diacylglycerol--glycerol-3-phosphate 3-phosphatidyltransferase synthesizes phosphatidylglycerophosphate (PGP). Sixth, phosphatidylglycerophosphatase and protein-tyrosine phosphatase dephosphorylates PGP to form phosphatidylglycerol (PG). Last, cardiolipin synthase catalyzes the synthesis of cardiolipin by transferring a phosphatidyl group from a second CDP-diacylglycerol to PG. It requires a divalent metal cation cofactor.

## Reactions among these elements
1. Dihydroxyacetone phosphate + NADH => Glycerol 3-phosphate + NAD; enzyme: Glycerol-3-phosphate dehydrogenase [NAD(+)], cytoplasmic (GPD1)
2. CDP-DG(14:0/18:2(9Z,12Z)) + Glycerol 3-phosphate => PGP(14:0/18:2(9Z,12Z)) + Cytidine monophosphate; enzyme: CDP-diacylglycerol--glycerol-3-phosphate 3-phosphatidyltransferase, mitochondrial
3. Tetradecanoyl-CoA  + Glycerol 3-phosphate => Coenzyme A + LysoPA(14:0/0:0); enzyme: Glycerol-3-phosphate acyltransferase (GPAM), glycerol-3-phosphate acyltransferase
4. LysoPA(14:0/0:0) + Linoleoyl-CoA => Coenzyme A + PA(14:0/18:2(9Z,12Z)); enzyme: 1-Acyl-sn-glycerol-3-phosphate acyltransferase epsilon

## Proteins
Glycerol-3-phosphate dehydrogenase [NAD(+)], cytoplasmic (GPD1, P21695); 1-Acyl-sn-glycerol-3-phosphate acyltransferase epsilon (AGPAT5, Q9NUQ2); Phosphatidate cytidylyltransferase 2 (CDS2, O95674); CDP-diacylglycerol--glycerol-3-phosphate 3-phosphatidyltransferase, mitochondrial (PGS1, Q32NB8); Phosphatidylglycerophosphatase and protein-tyrosine phosphatase 1 (PTPMT1, Q8WUK0); Cardiolipin synthase (CRLS1, Q9UJA2); Glycerol-3-phosphate acyltransferase

## Genes in the diagram
GPAM

## Metabolites
CDP-DG(14:0/18:2(9Z,12Z)); CDP-DG(18:0/22:5(4Z,7Z,10Z,13Z,16Z)); Coenzyme A; Cytidine monophosphate; Cytidine triphosphate; Dihydroxyacetone phosphate; Glycerol 3-phosphate; Hydrogen Ion; Linoleoyl-CoA; LysoPA(14:0/0:0); NAD; NADH; PA(14:0/18:2(9Z,12Z)); PG(16:0/16:0); PGP(14:0/18:2(9Z,12Z)); Phosphate; Pyrophosphate; Tetradecanoyl-CoA ; Water

## References
PMID 16678169, PMID 21173190, PMID 22409430, PMID 18238778, PMID 16460752